One subsystem of Path2Models BMID000000140598, a genome-scale metabolic model of Natranaerobius thermophilus (strain ATCC BAA-1301 / DSM 18059 / JW/NM-WN-LF): 10 reactions and 9 genes.
The model assigns no subsystems; reactions are grouped by the KEGG pathway of their KEGG reaction, so a group may be only a fragment of its pathway. Arrows are two-way because the pipeline did not curate directions.

reaction | equation | compartment | EC | gene rule | PMID
Benzoyl phosphate phosphohydrolase | H2O + Benzoyl phosphate <-> 2 H(+) + benzoate + phosphate | intracellular | 3.6.1.7 | Nther_1857 | -
Nitrile aminohydrolase | 2 H2O + benzonitrile <-> NH4(+) + benzoate | intracellular | 3.5.5.1, 3.5.5.5, 3.5.5.7 | Nther_1072 | -
Acylamide aminohydrolase | H2O + benzamide <-> NH4(+) + benzoate | intracellular | 3.5.1.13, 3.5.1.4, 3.5.5.1 | Nther_0636 or Nther_1946 | -
3-hydroxy-5-oxohexanoyl-CoA:acetate CoA-transferase | acetate + 3-hydroxy-5- oxohexanoyl-CoA <-> acetyl-CoA(4-) + 3-hydroxy-5-oxohexanoate | intracellular | 2.8.3.-, 2.8.3.8 | Nther_1909 or Nther_1910 or Nther_2248 | -
R07831 | H2O + Dihydrophloroglucinol <-> H(+) + 3-hydroxy-5-oxohexanoate | intracellular | 3.7.1.- | - | -
R07833 | CoA + 3-hydroxy-5- oxohexanoyl-CoA <-> acetyl-CoA(4-) + (S)-3-hydroxybutanoyl-CoA(4-) | intracellular | 2.3.1.- | - | -
(S)-3-Hydroxybutanoyl-CoA hydro-lyase | H2O + crotonoyl-CoA(4-) <-> (S)-3-hydroxybutanoyl-CoA(4-) | intracellular | 4.2.1.-, 4.2.1.116, 4.2.1.17, 4.2.1.55 | Nther_1877 | -
Gallate carboxy-lyase | H(+) + gallate <-> CO(2) + pyrogallol | intracellular | 4.1.1.59 | - | -
1,2,3,5-Tetrahydroxybenzene:1,2,3-trihydroxybenzene hydroxytransferase | pyrogallol + 1,2,3,5-tetrahydroxybenzene <-> phloroglucinol + 1,2,3,5-tetrahydroxybenzene | intracellular | 1.97.1.2 | MetaCyc_GHRL_670_MONOMER | -
dihydrophloroglucinol:NADP+ oxidoreductase | H(+) + phloroglucinol + NADPH <-> Dihydrophloroglucinol + NADP(+) | intracellular | 1.3.1.57 | - | -

Subsystem: Aminobenzoate degradation